# Cardiolipin Biosynthesis CL(18:2(9Z,12Z)/18:0/20:5(5Z,8Z,11Z,14Z,17Z)/20:5(5Z,8Z,11Z,14Z,17Z)) (SMP0217340)

Organism: Homo sapiens
Category: Metabolite Pathway / Metabolic

## Description
Cardiolipin (CL) is an important component of the inner mitochondrial membrane where it constitutes about 20% of the total lipid composition. It is essential for the optimal function of numerous enzymes that are involved in mitochondrial energy metabolism (Wikipedia). Cardiolipin biosynthesis occurs mainly in the mitochondria, but there also exists an alternative synthesis route for CDP-diacylglycerol that takes place in the endoplasmic reticulum. This second route may supplement this pathway. All membrane-localized enzymes are coloured dark green in the image. First, dihydroxyacetone phosphate (or glycerone phosphate) from glycolysis is used by the cytosolic enzyme glycerol-3-phosphate dehydrogenase [NAD(+)] to synthesize sn-glycerol 3-phosphate. Second, the mitochondrial outer membrane enzyme glycerol-3-phosphate acyltransferase esterifies an acyl-group to the sn-1 position of sn-glycerol 3-phosphate to form 1-acyl-sn-glycerol 3-phosphate (lysophosphatidic acid or LPA). Third, the enzyme 1-acyl-sn-glycerol-3-phosphate acyltransferase converts LPA into phosphatidic acid (PA or 1,2-diacyl-sn-glycerol 3-phosphate) by esterifying an acyl-group to the sn-2 position of the glycerol backbone. PA is then transferred to the inner mitochondrial membrane to continue cardiolipin synthesis. Fourth, magnesium-dependent phosphatidate cytidylyltransferase catalyzes the conversion of PA into CDP-diacylglycerol. Fifth, CDP-diacylglycerol--glycerol-3-phosphate 3-phosphatidyltransferase synthesizes phosphatidylglycerophosphate (PGP). Sixth, phosphatidylglycerophosphatase and protein-tyrosine phosphatase dephosphorylates PGP to form phosphatidylglycerol (PG). Last, cardiolipin synthase catalyzes the synthesis of cardiolipin by transferring a phosphatidyl group from a second CDP-diacylglycerol to PG. It requires a divalent metal cation cofactor.

## References
PMID 16678169, PMID 21173190, PMID 22409430, PMID 16460752, PMID 24549054, PMID 7772607, PMID 14702039, PMID 17974005